One subsystem of filtered-Reactions.tbl (DriesClose/Validation-PaRMMoSaHN), a genome-scale metabolic model of an organism or community that the file does not name: 4 reactions and 5 genes.

- NADP + Ethanol <=> H+ + NADPH + Acetaldehyde in the cytosol. Ethanol:NADP+ oxidoreductase (EC 1.1.1.2), encoded by EABAIN_11850.
- NADP + Glycerol <=> H+ + NADPH + D-Glyceraldehyde in the cytosol. Glycerol:NADP+ oxidoreductase (EC 1.1.1.21, 1.1.1.139), encoded by EABAIN_01540 or EABAIN_01890 or EABAIN_06590 or EABAIN_10490 or EABAIN_11850.
- NADP + Tryptophol <=> H+ + NADPH + Indoleacetaldehyde in the cytosol. indole-3-ethanol:NADP+ oxidoreductase (EC 1.1.1.2), encoded by EABAIN_11850.
- NADP + 6-Hydroxyhexanoate <=> H+ + NADPH + 6-Oxohexanoate in the cytosol. 6-Hydroxyhexanoate:NADP+ oxidoreductase (EC 1.1.1.2), encoded by EABAIN_11850.

Genes: EABAIN_11850, EABAIN_01540, EABAIN_01890, EABAIN_06590, EABAIN_10490

Subsystem: erythritol biosynthesis II